A KEGG organism pathway
Organism: Brachybacterium sp. P6-10-X1 (Prokaryotes > Bacteria > Actinomycetota > Brachybacterium)
Genes are placed on KEGG's reference pathway by orthology. The organism may not use every step.
Only part of this genome's gene assignments is listed here.

Reactions
Acetyl-CoA <=> Acetoacetyl-CoA. 2 Acetyl-CoA <=> CoA + Acetoacetyl-CoA (R00238, EC 2.3.1.9). Catalysed by acetyl-CoA C-acetyltransferase: BH708_08260, BH708_12180, BH708_12810.
(R)-Mevalonate => (R)-5-Phosphomevalonate. ATP + (R)-Mevalonate <=> ADP + (R)-5-Phosphomevalonate (R02245, EC 2.7.1.36). Catalysed by mevalonate kinase: BH708_11755.
2-C-Methyl-D-erythritol 4-phosphate => 4-(Cytidine 5'-diphospho)-2-C-methyl-D-erythritol. 2-C-Methyl-D-erythritol 4-phosphate + CTP <=> 4-(Cytidine 5'-diphospho)-2-C-methyl-D-erythritol + Diphosphate (R05633, EC 2.7.7.60). Catalysed by 2-C-methyl-D-erythritol 4-phosphate cytidylyltransferase: BH708_09730.
Geranyl diphosphate + Isopentenyl diphosphate => 2-cis,6-trans-Farnesyl diphosphate. Geranyl diphosphate + Isopentenyl diphosphate <=> 2-cis,6-trans-Farnesyl diphosphate + Diphosphate (R08528, EC 2.5.1.68). Catalysed by short-chain Z-isoprenyl diphosphate synthase: BH708_07995.
trans,trans-Farnesyl diphosphate => di-trans,poly-cis-Undecaprenyl diphosphate. trans,trans-Farnesyl diphosphate + 8 Isopentenyl diphosphate <=> di-trans,poly-cis-Undecaprenyl diphosphate + 8 Diphosphate (R06447, EC 2.5.1.31). Catalysed by undecaprenyl diphosphate synthase: BH708_04110.

Name of this pathway: Terpenoid backbone biosynthesis - Brachybacterium sp. P6-10-X1
KEGG pathway brx00900
Class: Metabolism > Metabolism of terpenoids and polyketides
